One subsystem of MYb416 (Mvgnu/glyclact), a genome-scale metabolic model of an organism or community that the file does not name: 4 reactions and 1 gene.
The model file names no subsystems; reactions are grouped by the subsystem or pathway that their identifiers have in BiGG, VMH, KEGG or MetaCyc, so a group may be only a fragment of its pathway.

reaction | equation | compartment | EC | gene rule | PMID
Delta1 piperideine 2 carboxylate reductase | 1-Pyrroline-2-carboxylate + 2 H+ + Nicotinamide adenine dinucleotide phosphate - reduced => Nicotinamide adenine dinucleotide phosphate + L-Proline | cytosol | - | DNICLGPH_02131 | -
D Amino acid dehydrogenase  orn D | Flavin adenine dinucleotide oxidized + H2O + D-Ornithine => 5-Amino-2-oxopentanoate + Flavin adenine dinucleotide reduced + Ammonium | cytosol | - | - | -
Methionine racemase | L-Methionine <=> D-Methionine | cytosol | - | - | -
D Amino acid dehydrogenase  D met | Flavin adenine dinucleotide oxidized + H2O + D-Methionine => 2-keto-4-methylthiobutyrate + Flavin adenine dinucleotide reduced + Ammonium | cytosol | - | - | -

Subsystem: Alternate Carbon and Nitrogen source, D Amino acids Metabolism